Reactions with no subsystem in Schleiferilactobacillus harbinensis DSM 16991 (part 2 of 2)
Subsystem of Lactobacillus harbinensis DSM 16991 (Tjmoutinho/Lactobacillus), a genome-scale metabolic model of Schleiferilactobacillus harbinensis DSM 16991. It holds 284 reactions and 210 genes.

- 12-methyl-3-hydroxy-tetra-decanoyl-ACP => H2O + 12-methyl-trans-tetra-dec-2-enoyl-ACP in the cytosol. 12-methyl-3-hydroxy-tetra-decanoyl-ACP hydro-lyase (EC 4.2.1.0), no gene assigned.
- NADH + H+ + 12-methyl-trans-tetra-dec-2-enoyl-ACP => NAD + 12-methyl-tetra-decanoyl-ACP in the cytosol. 12-methyl-trans-tetra-dec-2-enoyl-ACP:NAD+ oxidoreductase (A-specific) (EC 1.3.1.0), encoded by 1122147_._3_._peg_._1516.
- Malonyl-acyl-carrierprotein- + 12-methyl-tetra-decanoyl-ACP => CO2 + ACP + 14-methyl-3-oxo-hexa-decanoyl-ACP in the cytosol. 12-methyl-tetra-decanoyl-ACP:malonyl-[acyl-carrier-protein] C-acyltransferase (decarboxylating) (EC 2.3.1.0), encoded by 1122147_._3_._peg_._1506 and 1122147_._3_._peg_._1510.
- NADPH + H+ + 14-methyl-3-oxo-hexa-decanoyl-ACP => NADP + 14-methyl-3-hydroxy-hexa-decanoyl-ACP in the cytosol. 14-methyl-3-oxo-hexa-decanoyl-ACP:NADP+ oxidoreductase (EC 1.1.1.0), no gene assigned.
- 14-methyl-3-hydroxy-hexa-decanoyl-ACP => H2O + 14-methyl-trans-hexa-dec-2-enoyl-ACP in the cytosol. 14-methyl-3-hydroxy-hexa-decanoyl-ACP hydro-lyase (EC 4.2.1.0), no gene assigned.
- NADH + H+ + 14-methyl-trans-hexa-dec-2-enoyl-ACP => NAD + 14-methyl-hexa-decanoyl-ACP in the cytosol. 14-methyl-trans-hexa-dec-2-enoyl-ACP:NAD+ oxidoreductase (A-specific) (EC 1.3.1.0), encoded by 1122147_._3_._peg_._1516.
- => DNA replication in the cytosol. DNA replication, encoded by (1122147_._3_._peg_._2025 or 1122147_._3_._peg_._2027 or 1122147_._3_._peg_._2884) and 1122147_._3_._peg_._157 and 1122147_._3_._peg_._164 and 1122147_._3_._peg_._165 and 1122147_._3_._peg_._175 and 1122147_._3_._peg_._1850 and 1122147_._3_._peg_._190 and 1122147_._3_._peg_._197 and 1122147_._3_._peg_._198 and 1122147_._3_._peg_._2049 and 1122147_._3_._peg_._2055 and 1122147_._3_._peg_._2153 and 1122147_._3_._peg_._2554 and 1122147_._3_._peg_._2577 and 1122147_._3_._peg_._2578 and 1122147_._3_._peg_._2581 and 1122147_._3_._peg_._2582 and 1122147_._3_._peg_._675.
- ATP + Guanidinoethyl methyl phosphate <=> ADP + H+ + N'-Phosphoguanidinoethyl methyl phosphate in the cytosol. ATP:guanidinoethyyl-methyl-phosphate phosphotransferase (EC 2.7.3.7), encoded by 1122147_._3_._peg_._1594.
- ATP + H+ + ribose-5-phosphate <=> ADP + Ribose 1,5-bisphosphate in the cytosol. ATP:D-ribose-5-phosphate 1-phosphotransferase (EC 2.7.1.18), encoded by 1122147_._3_._peg_._29.
- 24 UDP-glucose + Isopentadecanoyllipoteichoic acid (n=24), linked, unsubstituted <=> 24 UDP + Isopentadecanoyllipoteichoic acid (n=24), linked, glucose substituted in the cytosol. isopentadecanoyl-lipoteichoic acid synthesis (n=24), linked, glucose substituted (EC 2.4.1.52), encoded by 1122147_._3_._peg_._1719.
- CTP + 1,2-diisohexadecanoyl-sn-glycerol 3-phosphate <=> PPi + H+ + CDP-1,2-diisohexadecanoylglycerol in the cytosol. isohexadecanoyl-phosphatidate cytidylyltransferase (EC 2.7.7.41), encoded by 1122147_._3_._peg_._705.
- CMP-N-acetylneuraminate + GT1a <=> CMP + H+ + GQ1 in the cytosol. rxn03463 (EC 2.4.99.8), encoded by 1122147_._3_._peg_._1841.
- Neu5Ac + GT1b <=> H2O + GQ1 in the cytosol. Acylneuraminyl hydrolase (EC 3.2.1.18), encoded by 1122147_._3_._peg_._1592 or 1122147_._3_._peg_._2367 or 1122147_._3_._peg_._905.
- H2O + LACT <=> D-Glucose + Galactose in the cytosol. Lactose galactohydrolase (EC 3.2.1.108, 3.2.1.23), encoded by 1122147_._3_._peg_._2315 or (1122147_._3_._peg_._1244 or 1122147_._3_._peg_._1331 or 1122147_._3_._peg_._2291 or 1122147_._3_._peg_._2373 or 1122147_._3_._peg_._2868 or 1122147_._3_._peg_._658 or 1122147_._3_._peg_._916) or 1122147_._3_._peg_._2314 or (1122147_._3_._peg_._1244 or 1122147_._3_._peg_._1331 or 1122147_._3_._peg_._2291 or 1122147_._3_._peg_._2373 or 1122147_._3_._peg_._2868 or 1122147_._3_._peg_._658 or 1122147_._3_._peg_._916).
- H2O + Maltopentaose <=> D-Glucose + Maltotetraose in the cytosol. Maltodextrin glucosidase (maltopentaose), encoded by 1122147_._3_._peg_._1315 or 1122147_._3_._peg_._502.
- 2 H+ + 2 Glucose-1-phosphate <=> D-Glucose + D-glucose-1,6-biphosphate in the cytosol. D-Glucose-1-phosphate:D-glucose-1-phosphate 6-phosphotransferase (EC 2.7.1.41), encoded by 1122147_._3_._peg_._2088.
- H2O + Maltohexaose <=> D-Glucose + Maltopentaose in the cytosol. Maltodextrin glucosidase (maltohexaose), encoded by 1122147_._3_._peg_._1315 or 1122147_._3_._peg_._502.
- H2O + Maltotetraose <=> D-Glucose + Amylotriose in the cytosol. Maltodextrin glucosidase (maltotetraose), encoded by 1122147_._3_._peg_._1315 or 1122147_._3_._peg_._502.
- D-Glucose <=> D-Fructose in the cytosol. D-glucose aldose-ketose-isomerase (EC 5.3.1.5), encoded by 1122147_._3_._peg_._6.
- ATP + D-Fructose <=> ADP + H+ + D-fructose-6-phosphate in the cytosol. ATP:D-fructose 6-phosphotransferase (EC 2.7.1.1, 2.7.1.4), encoded by 1122147_._3_._peg_._1033 or 1122147_._3_._peg_._2031 or 1122147_._3_._peg_._898.
- ITP + D-fructose-6-phosphate <=> H+ + IDP + D-fructose-1,6-bisphosphate in the cytosol. ITP:D-fructose-6-phosphate 1-phosphotransferase (EC 2.7.1.11), encoded by 1122147_._3_._peg_._1323 or 1122147_._3_._peg_._223.
- UTP + D-fructose-6-phosphate <=> UDP + H+ + D-fructose-1,6-bisphosphate in the cytosol. UTP:D-fructose-6-phosphate 1-phosphotransferase (EC 2.7.1.11), encoded by 1122147_._3_._peg_._1323 or 1122147_._3_._peg_._223.
- ADP + D-fructose-6-phosphate <=> AMP + 2 H+ + D-fructose-1,6-bisphosphate in the cytosol. ADP:D-fructose-6-phosphate 1-phosphotransferase (EC 2.7.1.146), encoded by 1122147_._3_._peg_._777.
- CTP + D-fructose-6-phosphate <=> H+ + CDP + D-fructose-1,6-bisphosphate in the cytosol. CTP:D-fructose-6-phosphate 1-phosphotransferase (EC 2.7.1.11), encoded by 1122147_._3_._peg_._1323 or 1122147_._3_._peg_._223.
- D-mannose-6-phosphate <=> D-fructose-6-phosphate in the cytosol. D-mannose-6-phosphate aldose-ketose-isomerase (EC 5.3.1.8), encoded by 1122147_._3_._peg_._2486.
- D-glucose-6-phosphate <=> D-fructose-6-phosphate in the cytosol. D-glucose-6-phosphate aldose-ketose-isomerase (EC 5.3.1.9), encoded by 1122147_._3_._peg_._6.
- H2O + Maltoheptaose <=> D-Glucose + Maltohexaose in the cytosol. Maltodextrin glucosidase (maltoheptaose), encoded by 1122147_._3_._peg_._1315 or 1122147_._3_._peg_._502.
- H2O + alpha-Methyl-D-glucoside <=> D-Glucose + Methanol in the cytosol. beta-glucosidase (methyl-alpha-D-glucoside) (EC 3.2.1.21), encoded by 1122147_._3_._peg_._1592 or 1122147_._3_._peg_._2367 or 1122147_._3_._peg_._905.
- H2O + beta-Methylglucoside <=> D-Glucose + Methanol in the cytosol. beta-glucosidase (EC 3.2.1.21), encoded by 1122147_._3_._peg_._1592 or 1122147_._3_._peg_._2367 or 1122147_._3_._peg_._905.
- H2O + GA1 <=> Galactose + GA2 in the cytosol. Gal-beta1->3GalNAc-beta1->4Gal-beta1->4Glc-beta1->1'Cer galactohydrolase (EC 3.2.1.23), encoded by 1122147_._3_._peg_._1244 or 1122147_._3_._peg_._1331 or 1122147_._3_._peg_._2291 or 1122147_._3_._peg_._2373 or 1122147_._3_._peg_._2868 or 1122147_._3_._peg_._658 or 1122147_._3_._peg_._916.
- H2O + GM2 <=> Neu5Ac + GA2 in the cytosol. rxn06752 (EC 3.2.1.18), encoded by 1122147_._3_._peg_._1592 or 1122147_._3_._peg_._2367 or 1122147_._3_._peg_._905.
- Neu5Ac + LacCer <=> H2O + GM3 in the cytosol. rxn06394 (EC 3.2.1.18), encoded by 1122147_._3_._peg_._1592 or 1122147_._3_._peg_._2367 or 1122147_._3_._peg_._905.
- H2O + GT1b <=> Neu5Ac + GD1b in the cytosol. rxn03467 (EC 3.2.1.18), encoded by 1122147_._3_._peg_._1592 or 1122147_._3_._peg_._2367 or 1122147_._3_._peg_._905.
- Neu5Ac + GM1 <=> H2O + GD1a in the cytosol. rxn06760 (EC 3.2.1.18), encoded by 1122147_._3_._peg_._1592 or 1122147_._3_._peg_._2367 or 1122147_._3_._peg_._905.
- CMP-N-acetylneuraminate + GD1a <=> CMP + H+ + GT1b in the cytosol. rxn03185 (EC 2.4.99.8), encoded by 1122147_._3_._peg_._1841.
- CMP-N-acetylneuraminate + GM1 <=> CMP + H+ + GD1b in the cytosol. rxn06759 (EC 2.4.99.8), encoded by 1122147_._3_._peg_._1841.
- ATP + Nucleoside phosphate <=> ADP + NDP in the cytosol. ATP:nucleoside-phosphate phosphotransferase (EC 2.7.4.4), encoded by 1122147_._3_._peg_._1847.
- 24 ATP + 24 D-Alanine + Myristoyllipoteichoic acid (n=24), linked, unsubstituted => 24 PPi + 24 AMP + 50 H+ + Myristoyllipoteichoic acid (n=24), linked, D-alanine substituted in the cytosol. myristoyl-lipoteichoic acid synthesis (n=24), unlinked, D-alanine substituted, encoded by 1122147_._3_._peg_._1274.
- CTP + 1,2-ditetradec-7-enoyl-sn-glycerol 3-phosphate <=> PPi + H+ + CDP-1,2-ditetradec-7-enoylglycerol in the cytosol. CDP-diacylglycerol synthetase (n-C14:1) (EC 2.7.7.41), encoded by 1122147_._3_._peg_._705.
- NADH + H+ + Menaquinone 8 => NAD + Menaquinol 8 in the cytosol. NADH dehydrogenase (menaquinone-8 & 0 protons) (EC 1.6.5.3), encoded by 1122147_._3_._peg_._207.
- NADH + H+ + 2-Demethylmenaquinone 8 <=> NAD + 2-Demethylmenaquinol 8 in the cytosol. quinone reductase (EC 1.6.5.2, 1.6.5.3), encoded by 1122147_._3_._peg_._207.
- NAD + (R)-Mandelate <=> NADH + H+ + Benzoylformate in the cytosol. rxn02687 (EC 1.1.1.379, 1.2.1.-), encoded by 1122147_._3_._peg_._503.
- ATP + Volemulose <=> ADP + Sedoheptulose 1-phosphate in the cytosol. ATP:sedoheptulose 1-phosphotransferase (EC 2.7.1.3), encoded by 1122147_._3_._peg_._816.
- NADH + 2 H+ + Riboflavin <=> NAD + Reduced riboflavin in the cytosol. reduced-riboflavin:NAD+ oxidoreductase (EC 1.5.1.30, 1.5.1.41), encoded by 1122147_._3_._peg_._1838.
- H+ + ALCTT => CO2 + ACTN in the cytosol. 2-Acetolactate carboxy-lyase (EC 4.1.1.5), encoded by 1122147_._3_._peg_._2718.
- NAD + TTP <=> NADP + H+ + dTDP in the cytosol. NAD kinase (dTTP) (EC 2.7.1.23), encoded by 1122147_._3_._peg_._370.
- H2O + gly-pro-L => Glycine + L-Proline in the cytosol. methionyl aminopeptidase, encoded by 1122147_._3_._peg_._427 or 1122147_._3_._peg_._2965.
- ATP + CoA + fa4 => PPi + AMP + fa4coa in the cytosol. FACOAL150(anteiso) (EC 6.2.1.3), encoded by 1122147_._3_._peg_._1525.
- CTP + 1,2-diisotetradecanoyl-sn-glycerol 3-phosphate <=> PPi + H+ + CDP-1,2-diisotetradecanoylglycerol in the cytosol. isotetradecanoyl-phosphatidate cytidylyltransferase (EC 2.7.7.41), encoded by 1122147_._3_._peg_._705.
- L-Lactate + Ubiquinone-8 => Pyruvate + Ubiquinol-8 in the cytosol. lactate oxidation (EC 1.1.2.3), encoded by 1122147_._3_._peg_._1204 or 1122147_._3_._peg_._2248 or 1122147_._3_._peg_._2729.
- TPP + ALCTT <=> Pyruvate + 2-Hydroxyethyl-ThPP in the cytosol. 2-Acetolactate pyruvate-lyase (carboxylating) (EC 2.2.1.6), encoded by 1122147_._3_._peg_._2719.
- H2O + H+ + Biuret <=> CO2 + NH3 + Urea in the cytosol. Biuret amidohydrolase (EC 3.5.1.84), encoded by 1122147_._3_._peg_._117.
- 24 ATP + 24 D-Alanine + Isopentadecanoyllipoteichoic acid (n=24), linked, unsubstituted => 24 PPi + 24 AMP + 48 H+ + Isopentadecanoyllipoteichoic acid (n=24), linked, D-alanine substituted in the cytosol. isopentadecanoyl-lipoteichoic acid synthesis (n=24), unlinked, D-alanine substituted, encoded by 1122147_._3_._peg_._1274.
- NADH + H+ + 14-methyl-trans-pentadec-2-enoyl-ACP => NAD + 14-methyl-pentadecanoyl-ACP in the cytosol. 14-methyl-trans-pentadec-2-enoyl-ACP:NAD+ oxidoreductase (A-specific) (EC 1.3.1.0), encoded by 1122147_._3_._peg_._1516.
- ATP + NH3 + Undecaprenyl-diphospho-N-acetylmuramoyl-(N-acetylglucosamine)-L-alanyl-D-glutamyl-L-lysyl-D-alanyl-D-alanine => ADP + Phosphate + H+ + Undecaprenyl-diphospho-N-acetylmuramoyl-(N-acetylglucosamine)-L-alanyl-D-glutaminyl-L-lysyl-D-alanyl-D-alanine in the cytosol. Undecaprenyl-diphospho-N-acetylmuramoyl-(N-acetylglucosamine)- (EC 6.3.1.2), encoded by 1122147_._3_._peg_._1606.
- NADH + H+ + 10-methyl-trans-undec-2-enoyl-ACP => NAD + 10-methyl-undecanoyl-ACP in the cytosol. 10-methyl-trans-undec-2-enoyl-ACP:NAD+ oxidoreductase (A-specific) (EC 1.3.1.0), encoded by 1122147_._3_._peg_._1516.
- Malonyl-acyl-carrierprotein- + 10-methyl-undecanoyl-ACP => CO2 + ACP + 12-methyl-3-oxo-tridecanoyl-ACP in the cytosol. 10-methyl-undecanoyl-ACP:malonyl-[acyl-carrier-protein] C-acyltransferase (decarboxylating) (EC 2.3.1.0), encoded by 1122147_._3_._peg_._1506 and 1122147_._3_._peg_._1510.
- NADH + H+ + 6-methyl-trans-hept-2-enoyl-ACP => NAD + 6-methyl-heptanoyl-ACP in the cytosol. 6-methyl-trans-hept-2-enoyl-ACP:NAD+ oxidoreductase (A-specific) (EC 1.3.1.0), encoded by 1122147_._3_._peg_._1516.
- Malonyl-acyl-carrierprotein- + 6-methyl-heptanoyl-ACP => CO2 + ACP + 8-methyl-3-oxo-nonanoyl-ACP in the cytosol. 6-methyl-heptanoyl-ACP:malonyl-[acyl-carrier-protein] C-acyltransferase (decarboxylating) (EC 2.3.1.0), encoded by 1122147_._3_._peg_._1506 and 1122147_._3_._peg_._1510.
- H+ + dATP + GMP <=> GDP + dADP in the cytosol. guanylate kinase (GMP:dATP), encoded by 1122147_._3_._peg_._1847.
- NAD + 5beta-Cholestane-3alpha,7alpha,26-triol <=> NADH + H+ + 3alpha,7alpha-Dihydroxy-5beta-cholestan-26-al in the cytosol. rxn03282 (EC 1.1.1.1), encoded by 1122147_._3_._peg_._1027 or 1122147_._3_._peg_._1358 or 1122147_._3_._peg_._1655 or 1122147_._3_._peg_._2594.
- H2O + Brachiose => 2 D-Glucose in the cytosol. Isomaltose 6-alpha-D-glucanohydrolase (EC 3.2.1.10), encoded by 1122147_._3_._peg_._1315 or 1122147_._3_._peg_._502.
- => RNA transcription in the cytosol. RNA transcription, encoded by 1122147_._3_._peg_._1075 and 1122147_._3_._peg_._2260 and 1122147_._3_._peg_._2261 and 1122147_._3_._peg_._2343 and 1122147_._3_._peg_._2576 and 1122147_._3_._peg_._2830 and 1122147_._3_._peg_._2831 and 1122147_._3_._peg_._674 and 1122147_._3_._peg_._710.
- H2O + N-Methylhexanamide <=> Methanamine + Hexanoate in the cytosol. N-Methylhexanamide amidohydrolase (EC 3.5.1.39), encoded by 1122147_._3_._peg_._353.
- CTP + 1,2-didodecanoyl-sn-glycerol 3-phosphate <=> PPi + H+ + CDP-1,2-didodecanoylglycerol in the cytosol. CDP-diacylglycerol synthetase (n-C12:0) (EC 2.7.7.41), encoded by 1122147_._3_._peg_._705.
- alpha-D-Hexose 1-phosphate <=> alpha-D-Hexose 6-phosphate in the cytosol. alpha-D-Hexose 1-phosphate 1,6-phosphomutase (EC 5.4.2.2), encoded by 1122147_._3_._peg_._1308.
- Acetyl-CoA + Maltose => CoA + Acetyl-maltose in the cytosol. Acetyl-CoA:maltose O-acetyltransferase (EC 2.3.1.79), encoded by 1122147_._3_._peg_._1014.
- 24 ATP + 24 D-Alanine + Isotetradecanoyllipoteichoic acid (n=24), linked, unsubstituted => 24 PPi + 24 AMP + 48 H+ + Isotetradecanoyllipoteichoic acid (n=24), linked, D-alanine substituted in the cytosol. isotetradecanoyl-lipoteichoic acid synthesis (n=24), unlinked, D-alanine substituted, encoded by 1122147_._3_._peg_._1274.
- H2O + Ala-Leu => L-Alanine + L-Leucine in the cytosol. aminopeptidase (EC 3.4.13.18), encoded by 1122147_._3_._peg_._427 or 1122147_._3_._peg_._2965.
- NAD + Secondary alcohol <=> NADH + H+ + Ketone in the cytosol. Secondary_alcohol:NAD+ oxidoreductase (EC 1.1.1.1), encoded by 1122147_._3_._peg_._1027 or 1122147_._3_._peg_._1358 or 1122147_._3_._peg_._1655 or 1122147_._3_._peg_._2594.
- 24 UDP-glucose + Myristoyllipoteichoic acid (n=24), linked, unsubstituted <=> 24 UDP + Myristoyllipoteichoic acid (n=24), linked, glucose substituted in the cytosol. myristoyl-lipoteichoic acid synthesis (n=24), linked, glucose substituted (EC 2.4.1.52), encoded by 1122147_._3_._peg_._1719.
- ATP + CoA + fa12 => PPi + AMP + fa12coa in the cytosol. FACOAL170(anteiso) (EC 6.2.1.3), encoded by 1122147_._3_._peg_._1525.
- => Protein biosynthesis in the cytosol. Protein biosynthesis, encoded by 1122147_._3_._peg_._1077 and 1122147_._3_._peg_._1078 and 1122147_._3_._peg_._1113 and 1122147_._3_._peg_._1114 and 1122147_._3_._peg_._1287 and 1122147_._3_._peg_._131 and 1122147_._3_._peg_._132 and 1122147_._3_._peg_._1379 and 1122147_._3_._peg_._1584 and 1122147_._3_._peg_._1623 and 1122147_._3_._peg_._1624 and 1122147_._3_._peg_._1794 and 1122147_._3_._peg_._1817 and 1122147_._3_._peg_._1832 and 1122147_._3_._peg_._1834 and 1122147_._3_._peg_._1851 and 1122147_._3_._peg_._1858 and 1122147_._3_._peg_._2004 and 1122147_._3_._peg_._2026 and 1122147_._3_._peg_._2028 and 1122147_._3_._peg_._2070 and 1122147_._3_._peg_._2157 and 1122147_._3_._peg_._2158 and 1122147_._3_._peg_._2226 and 1122147_._3_._peg_._2308 and 1122147_._3_._peg_._2309 and 1122147_._3_._peg_._2318 and 1122147_._3_._peg_._2319 and 1122147_._3_._peg_._2320 and 1122147_._3_._peg_._2321 and 1122147_._3_._peg_._2322 and 1122147_._3_._peg_._2323 and 1122147_._3_._peg_._2324 and 1122147_._3_._peg_._2325 and 1122147_._3_._peg_._2326 and 1122147_._3_._peg_._2327 and 1122147_._3_._peg_._2328 and 1122147_._3_._peg_._2329 and 1122147_._3_._peg_._2330 and 1122147_._3_._peg_._2331 and 1122147_._3_._peg_._2332 and 1122147_._3_._peg_._2333 and 1122147_._3_._peg_._2334 and 1122147_._3_._peg_._2335 and 1122147_._3_._peg_._2336 and 1122147_._3_._peg_._2337 and 1122147_._3_._peg_._2341 and 1122147_._3_._peg_._2342 and 1122147_._3_._peg_._2344 and 1122147_._3_._peg_._2550 and 1122147_._3_._peg_._2551 and 1122147_._3_._peg_._2553 and 1122147_._3_._peg_._2756 and 1122147_._3_._peg_._2797 and 1122147_._3_._peg_._2807 and 1122147_._3_._peg_._2809 and 1122147_._3_._peg_._2903 and 1122147_._3_._peg_._2908 and 1122147_._3_._peg_._2933 and 1122147_._3_._peg_._2934 and 1122147_._3_._peg_._363 and 1122147_._3_._peg_._479 and 1122147_._3_._peg_._63 and 1122147_._3_._peg_._679 and 1122147_._3_._peg_._688 and 1122147_._3_._peg_._69 and 1122147_._3_._peg_._700 and 1122147_._3_._peg_._795 and 1122147_._3_._peg_._845 and 1122147_._3_._peg_._97.
- CTP + 1,2-dihexadec-9-enoyl-sn-glycerol 3-phosphate <=> PPi + H+ + CDP-1,2-dihexadec-9-enoylglycerol in the cytosol. CDP-diacylglycerol synthetase (n-C16:1) (EC 2.7.7.41), encoded by 1122147_._3_._peg_._705.
- CTP + 1,2-dianteisopentadecanoyl-sn-glycerol 3-phosphate <=> PPi + H+ + CDP-1,2-dianteisopentadecanoylglycerol in the cytosol. anteisopentadecanoyl-phosphatidate cytidylyltransferase (EC 2.7.7.41), encoded by 1122147_._3_._peg_._705.
- 24 ATP + 24 D-Alanine + Palmitoyllipoteichoic acid (n=24), linked, unsubstituted => 24 PPi + 24 AMP + 48 H+ + Palmitoyllipoteichoic acid (n=24), linked, D-alanine substituted in the cytosol. palmitoyl-lipoteichoic acid synthesis (n=24), unlinked, D-alanine substituted, encoded by 1122147_._3_._peg_._1274.
- 24 ATP + 24 D-Alanine + Isohexadecanoyllipoteichoic acid (n=24), linked, unsubstituted => 24 PPi + 24 AMP + 48 H+ + Isohexadecanoyllipoteichoic acid (n=24), linked, D-alanine substituted in the cytosol. isohexadecanoyl-lipoteichoic acid synthesis (n=24), unlinked, D-alanine substituted, encoded by 1122147_._3_._peg_._1274.
- ATP + CoA + hexadecenoate => PPi + AMP + Hexadecenoyl-CoA in the cytosol. fatty-acid--CoA ligase (hexadecenoate), peroxisomal, encoded by 1122147_._3_._peg_._1525.
- 5 H2O + Dextrin => 6 D-Glucose in the cytosol. Maltodextrin glucosidase (dextrin), encoded by 1122147_._3_._peg_._1315 or 1122147_._3_._peg_._502.
- 24 UDP-glucose + Anteisopentadecanoyllipoteichoic acid (n=24), linked, unsubstituted <=> 24 UDP + Anteisopentadecanoyllipoteichoic acid (n=24), linked, glucose substituted in the cytosol. anteisopentadecanoyl-lipoteichoic acid synthesis (n=24), linked, glucose substituted (EC 2.4.1.52), encoded by 1122147_._3_._peg_._1719.
- UDP-glucosamine <=> UDP-galactosamine in the cytosol. UDPglucosamine 4-epimerase (EC 5.1.3.16), encoded by 1122147_._3_._peg_._740.
- H2O + Arbutin-6P <=> D-glucose-6-phosphate + Quinol in the cytosol. Arbutin 6-phosphate glucohydrolase (EC 3.2.1.86), encoded by 1122147_._3_._peg_._1214 or 1122147_._3_._peg_._1465 or 1122147_._3_._peg_._1790 or 1122147_._3_._peg_._1948 or 1122147_._3_._peg_._2257 or 1122147_._3_._peg_._2701 or 1122147_._3_._peg_._2814 or 1122147_._3_._peg_._481.
- Phosphate + Trehalose 6-phosphate <=> D-glucose-6-phosphate + beta-D-Glucose 1-phosphate in the cytosol. trehalose 6-phosphate:phosphate b-D-glucosyltransferase (EC 2.4.1.216), encoded by 1122147_._3_._peg_._1210.
- H2O + Salicin-6P => D-glucose-6-phosphate + Saligenin in the cytosol. 6-phospho-beta-glucosidase, encoded by 1122147_._3_._peg_._1214 or 1122147_._3_._peg_._1465 or 1122147_._3_._peg_._1790 or 1122147_._3_._peg_._1948 or 1122147_._3_._peg_._2257 or 1122147_._3_._peg_._2701 or 1122147_._3_._peg_._2814 or 1122147_._3_._peg_._481.
- Citrate <=> Acetate + Oxaloacetate in the cytosol. citrate oxaloacetate-lyase (forming acetate from the pro-S carboxymethyl group of citrate) (EC 4.1.3.6), encoded by 1122147_._3_._peg_._2638 or 1122147_._3_._peg_._2637 or 1122147_._3_._peg_._2639.
- ATP + Phycite <=> ADP + D-Erythritol 4-phosphate in the cytosol. ATP:erythritol 4-phosphotransferase (EC 2.7.1.27), encoded by 1122147_._3_._peg_._1183 or 1122147_._3_._peg_._865.
- hexadecanoyl-acp + Malonyl-acyl-carrierprotein- => CO2 + ACP + 3-Oxooctodecanoyl-ACP in the cytosol. 3-Oxooctodecanoyl-ACP:malonyl-[acyl-carrier-protein] C-acyltransferase (decarboxylating) (EC 2.3.1.0), encoded by 1122147_._3_._peg_._1506 and 1122147_._3_._peg_._1510.
- H2O + 5-Hydroxyisourate => CO2 + H+ + (R)-Allantoin in the cytosol. rxn04132, no gene assigned.
- L-Lactate + Menaquinone 8 => Pyruvate + Menaquinol 8 in the cytosol. L-Lactate dehydrogenase (menaquinone) (EC 1.1.2.3), encoded by 1122147_._3_._peg_._1204 or 1122147_._3_._peg_._2248 or 1122147_._3_._peg_._2729.
- 24 ATP + 24 D-Alanine + Anteisopentadecanoyllipoteichoic acid (n=24), linked, unsubstituted => 24 PPi + 24 AMP + 47 H+ + Anteisopentadecanoyllipoteichoic acid (n=24), linked, D-alanine substituted in the cytosol. anteisopentadecanoyl-lipoteichoic acid synthesis (n=24), unlinked, D-alanine substituted, encoded by 1122147_._3_._peg_._1274.
- ATP + Protein histidine <=> ADP + H+ + Protein N-pros-phosphohistidine in the cytosol. ATP:protein-L-histidine N(pi)-phosphotransferase (EC 2.7.13.1), encoded by 1122147_._3_._peg_._1298 or 1122147_._3_._peg_._577.
- ATP + CoA + fa1 => PPi + AMP + fa1coa in the cytosol. FACOAL140(ISO) (EC 6.2.1.3), encoded by 1122147_._3_._peg_._1525.
- 24 UDP-glucose + Isotetradecanoyllipoteichoic acid (n=24), linked, unsubstituted <=> 24 UDP + Isotetradecanoyllipoteichoic acid (n=24), linked, glucose substituted in the cytosol. isotetradecanoyl-lipoteichoic acid synthesis (n=24), linked, glucose substituted (EC 2.4.1.52), encoded by 1122147_._3_._peg_._1719.
- CTP + 1,2-dioctadec-11-enoyl-sn-glycerol 3-phosphate <=> PPi + H+ + CDP-1,2-dioctadec-11-enoylglycerol in the cytosol. CDP-diacylglycerol synthetase (n-C18:1) (EC 2.7.7.41), encoded by 1122147_._3_._peg_._705.
- CMP-N-acetylneuraminate + GM2 <=> CMP + H+ + GD2 in the cytosol. rxn06750 (EC 2.4.99.8), encoded by 1122147_._3_._peg_._1841.
- CTP + 1,2-dihexadecanoyl-sn-glycerol 3-phosphate <=> PPi + H+ + CDP-1,2-dihexadecanoylglycerol in the cytosol. CDP-diacylglycerol synthetase (n-C16:0) (EC 2.7.7.41), encoded by 1122147_._3_._peg_._705.
- NADH + H+ + 4-methyl-trans-pent-2-enoyl-ACP => NAD + 4-methyl-pentanoyl-ACP in the cytosol. 4-methyl-trans-pent-2-enoyl-ACP:NAD+ oxidoreductase (A-specific) (EC 1.3.1.0), encoded by 1122147_._3_._peg_._1516.
- Malonyl-acyl-carrierprotein- + 4-methyl-pentanoyl-ACP => CO2 + ACP + 6-methyl-3-oxo-heptanoyl-ACP in the cytosol. 4-methyl-pentanoyl-ACP:malonyl-[acyl-carrier-protein] C-acyltransferase (decarboxylating) (EC 2.3.1.0), encoded by 1122147_._3_._peg_._1506 and 1122147_._3_._peg_._1510.
- NADH + H+ + 12-methyl-trans-tridec-2-enoyl-ACP => NAD + 12-methyl-tridecanoyl-ACP in the cytosol. 12-methyl-trans-tridec-2-enoyl-ACP:NAD+ oxidoreductase (A-specific) (EC 1.3.1.0), encoded by 1122147_._3_._peg_._1516.
- Malonyl-acyl-carrierprotein- + 12-methyl-tridecanoyl-ACP => CO2 + ACP + 14-methyl-3-oxo-pentadecanoyl-ACP in the cytosol. 12-methyl-tridecanoyl-ACP:malonyl-[acyl-carrier-protein] C-acyltransferase (decarboxylating) (EC 2.3.1.0), encoded by 1122147_._3_._peg_._1506 and 1122147_._3_._peg_._1510.
- Protein serine <=> [Protein]-D-serine in the cytosol. [Protein]-L-serine epimerase (EC 5.1.1.16), encoded by 1122147_._3_._peg_._1271.
- ADP + ribose-5-phosphate <=> Phosphate + ADPribose in the cytosol. ADP:D-ribose-5-phosphate adenylyltransferase (EC 2.7.7.35), encoded by 1122147_._3_._peg_._2386.
- ATP + CoA + fa11 => PPi + AMP + fa11coa in the cytosol. FACOAL170(ISO) (EC 6.2.1.3), encoded by 1122147_._3_._peg_._1525.
- CMP-N-acetylneuraminate + alpha-N-Acetylneuraminyl-2,3-beta-D-galactosyl-R <=> CMP + H+ + alpha-N-Acetylneuraminyl-2,8-alpha-N-acetylneuraminyl-2,3-beta-D- galactosyl-R in the cytosol. CMP-N-acetylneuraminate:alpha-N-acetylneuraminyl-2,3-beta-D-galactoside alpha-2,8-N-acetylneuraminyltransferase (EC 2.4.99.8), encoded by 1122147_._3_._peg_._1841.
- 24 UDP-glucose + Isohexadecanoyllipoteichoic acid (n=24), linked, unsubstituted <=> 24 UDP + Isohexadecanoyllipoteichoic acid (n=24), linked, glucose substituted in the cytosol. isohexadecanoyl-lipoteichoic acid synthesis (n=24), linked, glucose substituted (EC 2.4.1.52), encoded by 1122147_._3_._peg_._1719.
- 3-Lysolecithin <=> 2-Lysolecithin in the cytosol. Lysolecithin 2,3-acylmutase (EC 5.4.1.1), encoded by 1122147_._3_._peg_._277 or 1122147_._3_._peg_._324.
- ATP + CoA + fa3 => PPi + AMP + fa3coa in the cytosol. FACOAL150(ISO) (EC 6.2.1.3), encoded by 1122147_._3_._peg_._1525.
- NADP + CoA + GSH <=> NADPH + CoA-glutathione in the cytosol. CoA,glutathione:NADP+ oxidoreductase (disulfide-forming) (EC 1.8.1.10), encoded by 1122147_._3_._peg_._1900.
- CTP + 1,2-diisopentadecanoyl-sn-glycerol 3-phosphate <=> PPi + H+ + CDP-1,2-diisopentadecanoylglycerol in the cytosol. isopentadecanoyl-phosphatidate cytidylyltransferase (EC 2.7.7.41), encoded by 1122147_._3_._peg_._705.
- NAD + 3-Hydroxyisobutyrate <=> NADH + H+ + 3-Oxo-2-methylpropanoate in the cytosol. 3-Hydroxy-2-methylpropanoate:NAD+ oxidoreductase (EC 1.1.1.31), encoded by 1122147_._3_._peg_._1519 or 1122147_._3_._peg_._1520.
- H2O + cellobiose 6-phoshate => D-Glucose + D-glucose-6-phosphate in the cytosol. 6-phospho-beta-D-glucosyl-(1->4)-D-glucose 6-phosphoglucohydrolase (EC 3.2.1.86), encoded by (1122147_._3_._peg_._1214 or 1122147_._3_._peg_._1465 or 1122147_._3_._peg_._1790 or 1122147_._3_._peg_._1948 or 1122147_._3_._peg_._2257 or 1122147_._3_._peg_._2701 or 1122147_._3_._peg_._2814 or 1122147_._3_._peg_._481) or (1122147_._3_._peg_._1214 or 1122147_._3_._peg_._1465 or 1122147_._3_._peg_._1790 or 1122147_._3_._peg_._1948 or 1122147_._3_._peg_._2257 or 1122147_._3_._peg_._2701 or 1122147_._3_._peg_._2814 or 1122147_._3_._peg_._481).
- NADH + H+ + 8-methyl-trans-non-2-enoyl-ACP => NAD + 8-methyl-nonanoyl-ACP in the cytosol. 8-methyl-trans-non-2-enoyl-ACP:NAD+ oxidoreductase (A-specific) (EC 1.3.1.0), encoded by 1122147_._3_._peg_._1516.
- Malonyl-acyl-carrierprotein- + 8-methyl-nonanoyl-ACP => CO2 + ACP + 10-methyl-3-oxo-undecanoyl-ACP in the cytosol. 8-methyl-nonanoyl-ACP:malonyl-[acyl-carrier-protein] C-acyltransferase (decarboxylating) (EC 2.3.1.0), encoded by 1122147_._3_._peg_._1506 and 1122147_._3_._peg_._1510.
- ATP + NH3 + Undecaprenyl-diphospho-N-acetylmuramoyl--N-acetylglucosamine-L-ala-D-glu-meso-2-6-diaminopimeloyl-D-ala-D-ala => ADP + Phosphate + H+ + Undecaprenyl-diphospho-N-acetylmuramoyl-(N-acetylglucosamine)-L-alanyl-D-glutaminyl-meso-2,6-diaminopimeloyl-D-alanyl-D-alanine in the cytosol. Undecaprenyl-diphospho-N-acetylmuramoyl-(N-acetylglucosamine)- (EC 6.3.1.2), encoded by 1122147_._3_._peg_._1606.
- AMP + Triphosphate <=> ADP + PPi in the cytosol. adenylate kinase (Inorganic triphosphate), encoded by 1122147_._3_._peg_._2339.
- H2O + 5-Hydroxyisourate => CO2 + H+ + Allantoin in the cytosol. rxn04133, no gene assigned.
- DOC <=> 20-Hydroxy-3-oxopregn-4-en-21-al in the cytosol. 11-Deoxycorticosterone ketol-isomerase (EC 5.3.1.21), encoded by 1122147_._3_._peg_._2841.
- H2O2 + trdrd => 2 H2O + trdox in the cytosol. hydrogen peroxide reductase (thioredoxin) (EC 1.11.1.-), encoded by Thioredoxin.
- H2O + Cystathionine => NH3 + Pyruvate + Homocysteine in the cytosol. Cystathionine L-homocysteine-lyase (deaminating) (EC 4.4.1.8), encoded by 1122147_._3_._peg_._590.
- NADH + H+ + trans-Octodec-2-enoyl-ACP => NAD + Octodecanoyl-ACP in the cytosol. trans-Octodec-2-enoyl-ACP:NAD+ oxidoreductase (A-specific) (EC 1.3.1.0), encoded by 1122147_._3_._peg_._1516.
- CTP + 1,2-ditetradecanoyl-sn-glycerol 3-phosphate <=> PPi + H+ + CDP-1,2-ditetradecanoylglycerol in the cytosol. CDP-diacylglycerol synthetase (n-C14:0) (EC 2.7.7.41), encoded by 1122147_._3_._peg_._705.
- S-Alkyl-L-cysteine S-oxide <=> Dehydroalanine + Alkyl sulfenate in the cytosol. S-Alkyl-L-cysteine S-oxide alkyl-sulfenate-lyase (EC 4.4.1.4), encoded by 1122147_._3_._peg_._590.
- ATP + CoA + octadecenoate => PPi + AMP + Octadecenoyl-CoA in the cytosol. fatty-acid--CoA ligase (octadecenoate), encoded by 1122147_._3_._peg_._1525.
- 2-Dehydropantoate <=> Formaldehyde + 3-Methyl-2-oxobutanoate in the cytosol. 2-dehydropantoate formaldehyde-lyase (3-methyl-2-oxobutanoate-forming) (EC 2.1.2.11, 4.1.2.12), encoded by 1122147_._3_._peg_._549.
- NAD + Formaldehyde + Mycothiol <=> NADH + H+ + S-Formylmycothiol in the cytosol. formaldehyde:NAD+ oxidoreductase (mycothiol-formylating) (EC 1.2.1.-, 1.2.1.66), encoded by 1122147_._3_._peg_._503.
- Isopentenyldiphosphate + all-trans-Hexaprenyl diphosphate => PPi + H+ + all-trans-Heptaprenyl diphosphate in the cytosol. trans-hexaprenyltranstransferase (EC 2.5.1.-, 2.5.1.30), no gene assigned.
- Isopentenyldiphosphate + all-trans-Heptaprenyl diphosphate => PPi + H+ + Farnesylfarnesylgeraniol in the cytosol. rxn12008 (EC 2.5.1.-), no gene assigned.
- H+ + Glycerophosphoethanolamine + ocdca => H2O + 2-Acyl-sn-glycero-3-phosphoethanolamine (n-C18:0) in the cytosol. Lysophospholipase L2 (2-acylglycerophosphoethanolamine, n-C18:0) (EC 3.1.1.5), no gene assigned.
- H+ + ocdca + 2-Acyl-sn-glycero-3-phosphoethanolamine (n-C18:0) => H2O + phosphatidylethanolamine dioctadecanoyl in the cytosol. Phospholipase A1 (phosphatidylethanolamine, n-C18:0) (periplasm) (EC 3.1.1.32), no gene assigned.
- H+ + ocdca + Glycerophosphoglycerol => H2O + 1-Acyl-sn-glycero-3-phosphoglycerol octadecanoyl in the cytosol. Lysophospholipase L1 (2-acylglycerophosphoglycerol, n-C18:0) (periplasm) (EC 3.1.1.5), no gene assigned.
- H+ + ocdca + 1-Acyl-sn-glycero-3-phosphoglycerol octadecanoyl => H2O + Phosphatidylglycerol dioctadecanoyl in the cytosol. Phospholipase A2 (phosphatidylglycerol, n-C18:0) (periplasm) (EC 3.1.1.4), no gene assigned.
- 2 Phosphatidylglycerol dioctadecanoyl => Glycerol + Stearoylcardiolipin (B. subtilis) in the cytosol. stearoyl-cardiolipin synthase, no gene assigned.
- 45 CDPglycerol + N-Acetyl-beta-D-mannosaminyl-1,4-N-acetyl-D- glucosaminyldiphosphoundecaprenol => 45 CMP + 45 H+ + Prenol-45n teichoic acid in the cytosol. CDP-glycerol:poly(glycerophosphate) glycerophosphotransferase (EC 2.7.8.12), no gene assigned.
- 45 UDP-glucose + Prenol-45n teichoic acid <=> 45 UDP + Prenol-45n teichoic acid-glucose substituted in the cytosol. Poly(glycerol-phosphate) alpha-glucosyltransferase (EC 2.4.1.52), encoded by 1122147_._3_._peg_._1719.
- 45 ATP + 45 D-Alanine + Prenol-45n teichoic acid => 45 PPi + 45 AMP + 90 H+ + Prenol-45n teichoic acid-alanine substituted in the cytosol. D-alanine-poly(phosphoribitol) ligase (EC 6.1.1.13), encoded by 1122147_._3_._peg_._1274 and 1122147_._3_._peg_._1276 and 1122147_._3_._peg_._1277.
- H2O + 30 UDP-glucose + 30 UDP-N-acetyl-D-galactosamine => 30 UDP + 30 H+ + 30 UMP + tcam in the cytosol. TECA4S, no gene assigned.
- O2 + 2 2-Octaprenylphenol => 2 2-Octaprenyl-6-hydroxyphenol in the cytosol. 2-octaprenylphenol hydroxylase, no gene assigned.
- O2 + 2-Octaprenyl-6-methoxyphenol => H2O + 2-Octaprenyl-6-methoxy-1,4-benzoquinone in the cytosol. 2-octaprenyl-6-methoxyphenol hydroxylase, no gene assigned.
- S-Adenosyl-L-methionine + Tetrahydropteroyltri-L-glutamate => S-Adenosyl-homocysteine + H+ + 5-Methyltetrahydropteroyltri-L-glutamate in the cytosol. Methyltransferase (EC 2.1.1.-), encoded by 1122147_._3_._peg_._468.
- S-Adenosyl-homocysteine + H+ + Menaquinone 7 => S-Adenosyl-L-methionine + 2dmmq7 in the cytosol. S-adenosylmethione:2-demthylmenaquinone methyltransferase (menaquinone 7), no gene assigned.
- NADH + CO2 + PPi + H+ + 2dmmq7 => NAD + 1-4-Dihydroxy-2-naphthoate + all-trans-Heptaprenyl diphosphate in the cytosol. 1,4-dihydroxy-2-naphthoate octaprenyltransferase, no gene assigned.
- ATP + H2CO3 + Holo-[carboxylase] <=> ADP + Phosphate + H+ + Carboxybiotin-carboxyl-carrier protein in the cytosol. biotin-carboxyl-carrier-protein:carbon-dioxide ligase (ADP-forming) (EC 6.3.4.14), encoded by 1122147_._3_._peg_._1513.
- Acetyl-CoA + Carboxybiotin-carboxyl-carrier protein => Malonyl-CoA + Holo-[carboxylase] in the cytosol. Acetyl-CoA:carbon-dioxide ligase (ADP-forming) (EC 6.4.1.2), encoded by 1122147_._3_._peg_._1514 and 1122147_._3_._peg_._1515.
- ADPglucose + glycogen(n-1) <=> ADP + Glycogen in the cytosol. glycogen synthase (ADPGlc) (EC 2.4.1.21), encoded by 1122147_._3_._peg_._442.
- Phosphate + Glycogen <=> Glucose-1-phosphate + glycogen(n-1) in the cytosol. 1,4-alpha-glucan-branching enzyme, encoded by 1122147_._3_._peg_._441.